Starch and Sucrose Metabolism in an organism or community that the file does not name
Subsystem of combined_model (LewisLabUCSD/celegans_reconciliation), a genome-scale metabolic model of an organism or community that the file does not name. It holds 19 reactions and 9 genes.

1. glycogen phosphorylase (GLYCOPHOSPHORYL_RXN_m), EC 2.4.1.1
   Phosphate + glycogen → D-Glucose 1-phosphate + limit dextrin  (mitochondrion)
   Genes: T22F3.3
   Note: proteins: MONOMER909-1650

2. RXN0_5183_c, EC 3.2.1.20
   H2O + maltotriose ⇌ alpha-D-Glucose + Maltose  (cytosol)
   Genes: (aagr-2) or (aagr-1)
   Note: proteins: R05F9.12, D2096.3

3. RXN_2141_c, EC 3.2.1.20
   H2O + Maltose ⇌ 2 alpha-D-Glucose  (cytosol)
   Genes: (aagr-2) or (aagr-1)
   Note: proteins: R05F9.12, D2096.3

4. 4-α-glucanotransferase (AMYLOMALT_RXN_c), EC 2.4.1.25
   Maltose + maltotriose ⇌ Beta-D-glucose + maltotetraose  (cytosol)
   Genes: alg-1
   Note: proteins: R06A4.8

5. alpha-glucosidase (RXN909_198_c), EC 3.2.1.20
   3 H2O + maltotetraose → 4 alpha-D-Glucose  (cytosol)
   Genes: (aagr-2) or (aagr-1)
   Note: proteins: R05F9.12, D2096.3

6. Glycogenin glucosyltransferase (GLYCOGENIN_GLUCOSYLTRANSFERASE_RXN_n), EC 2.4.1.186
   UDPglucose + glycogenin → UDP + glucosyl-glycogenin  (nucleus)
   Genes: gyg-1
   Note: proteins: MONOMER909-839

7. RXN_7667_n, EC 2.4.1.186
   UDPglucose + glucosyl-glycogenin → (1,4-alpha-D-glucosyl)n-glucosyl glucogenin + UDP  (nucleus)
   Genes: gyg-1
   Note: proteins: MONOMER909-839

8. Glycogenin glucosyltransferase (GLYCOGENIN_GLUCOSYLTRANSFERASE_RXN_c), EC 2.4.1.186
   UDPglucose + glycogenin → UDP + glucosyl-glycogenin  (cytosol)
   Genes: (gyg-1) or (gyg-2)
   Note: proteins: MONOMER909-839, T25E12.5

9. RXN_7667_c, EC 2.4.1.186
   UDPglucose + glucosyl-glycogenin → UDP + (1,4-alpha-D-glucosyl)n-glucosyl glucogenin  (cytosol)
   Genes: (gyg-1) or (gyg-2)
   Note: proteins: MONOMER909-839, T25E12.5

10. glycogen synthase (ggn -> glygn1) (GLGNS1)
   3 UDPglucose + (1,4-alpha-D-glucosyl)n-glucosyl glucogenin → 3 H+ + 3 UDP + glucosylated glycogenins 1  (cytosol)
   Genes: Y46G5A.31

11. 1,4-alpha-glucan branching enzyme (glygn1 -> glygn2) (GLBRAN)
   glucosylated glycogenins 1 → glucosylated glycogenins 2  (cytosol)
   Genes: T04A8.7

12. 1,4-alpha-glucan branching enzyme (glygn2 -> glygn3) (GLBRAN2), EC 2.4.1.18
   glucosylated glycogenins 2 → glycogen  (cytosol)
   Genes: Y46G5A.31

13. glycogen phosphorylase (GLYCOPHOSPHORYL_RXN_c), EC 2.4.1.1
   Phosphate + glycogen → D-Glucose 1-phosphate + limit dextrin  (cytosol)
   Genes: T22F3.3
   Note: proteins: MONOMER909-1650

14. 4-α-glucanotransferase (RXN_9023_c), EC 2.4.1.25
   limit dextrin → limit dextrin with short branches  (cytosol)
   Genes: alg-1
   Note: proteins: R06A4.8

15. Amylo-1,6-glucosidase (3_2_1_33_RXN_c), EC 3.2.1.33
   H2O + limit dextrin with short branches → Beta-D-glucose + debranched limit dextrin  (cytosol)
   Genes: alg-1
   Note: proteins: R06A4.8

16. maltodextrin phosphorylase (RXN_9025_c), EC 2.4.1.1
   Phosphate + debranched limit dextrin → D-Glucose 1-phosphate  (cytosol)
   Genes: T22F3.3
   Note: proteins: MONOMER909-1650

17. RXN3O_4038_c, EC 3.2.1.33
   glycogen → maltotetraose  (cytosol)
   Genes: alg-1
   Note: proteins: R06A4.8

18. maltodextrin phosphorylase (RXN_9025_m), EC 2.4.1.1
   Phosphate + debranched limit dextrin → D-Glucose 1-phosphate  (mitochondrion)
   Genes: T22F3.3
   Note: proteins: MONOMER909-1650

19. UDP-glucuronate decarboxylase (UDP_GLUCURONATE_DECARBOXYLASE_RXN_c), EC 4.1.1.35
   H+ + UDP-D-glucuronate → CO2 + UDP-D-xylose  (cytosol)
   Genes: sqv-1
   Note: proteins: D2096.4